One subsystem of filtered-Reactions.tbl (DriesClose/Validation-PaRMMoSaHN), a genome-scale metabolic model of an organism or community that the file does not name: 8 reactions and 6 genes.

reaction | equation | compartment | EC | gene rule | PMID
Acetyl-CoA:acetyl-CoA C-acetyltransferase | 2 Acetyl-CoA ⇌ CoA + Acetoacetyl-CoA | cytosol | 2.3.1.16, 2.3.1.9 | MAHDIM_08525 or MAHDIM_10125 | -
acetyl-CoA:acetoacetyl-CoA C-acetyltransferase (thioester-hydrolysing, carboxymethyl-forming) | H2O + Acetyl-CoA + Acetoacetyl-CoA → H+ + CoA + HMG-CoA | cytosol | 2.3.3.10, 4.1.3.5 | MAHDIM_08530 | -
(R)-Mevalonate:NADP+ oxidoreductase (CoA acylating) | 2 H+ + 2 NADPH + HMG-CoA → 2 NADP + CoA + Mevalonic acid | cytosol | 1.1.1.34 | MAHDIM_08520 | -
ATP:(R)-mevalonate 5-phosphotransferase | ATP + Mevalonic acid → H+ + ADP + 5-phosphomevalonate | cytosol | 2.7.1.36 | MAHDIM_02650 | -
butanoyl-CoA:acetyl-CoA C-butanoyltransferase | Acetyl-CoA + Butyryl-CoA ⇌ CoA + 3-Oxohexanoyl-CoA | cytosol | 2.3.1.9, 2.3.1.16 | MAHDIM_08525 or MAHDIM_10125 | -
Isopentenyl phosphate isomerase | Isopentenyl phosphate ⇌ DMAP | cytosol | 5.3.3.2 | MAHDIM_02665 | -
isopentenyl phosphate kinase | H+ + ATP + Isopentenyl phosphate ⇌ ADP + Isopentenyldiphosphate | cytosol | 2.7.4.26 | - | -
Isopentenyl-diphosphate delta3-delta2-isomerase | Isopentenyldiphosphate ⇌ DMAPP | cytosol | 5.3.3.2 | MAHDIM_02665 | -

Subsystem: mevalonate pathway IV (archaea)